model (chan-csu/OptForce_Bdoh): adenosylcobalamin biosynthesis I (anaerobic)
Organism: an organism or community that the file does not name
3 reactions and 3 genes.
The model file names no subsystems; reactions are grouped by the subsystem or pathway that their identifiers have in BiGG, VMH, KEGG or MetaCyc, so a group may be only a fragment of its pathway.

1. rxn07587 (RXN-8764)
   S-Adenosyl-L-methionine + Cobalt-precorrin 5B → S-Adenosyl-homocysteine + Cobalt-precorrin 6
   Genes: CLAU_1081

2. precorrin-6A reductase (RXN-8765)
   NADH + Cobalt-precorrin 6 → NAD + Cobalt-precorrin 6B
   Genes: CLAU_1073

3. sirohydrochlorin cobalt-lyase (4.99.1.3-RXN)
   Co2+ + Sirohydrochlorin ⇌ 2 H+ + Cobalt-precorrin 2
   Genes: CLAU_1074